One subsystem of acIB2-FNE-F8 (celawson87/reverseEcology), a genome-scale metabolic model of an organism or community that the file does not name: 4 reactions and 4 genes.
The model file names no subsystems; reactions are grouped by the subsystem or pathway that their identifiers have in BiGG, VMH, KEGG or MetaCyc, so a group may be only a fragment of its pathway.

reaction | equation | compartment | EC | gene rule | PMID
S-(2-Hydroxyacyl)glutathione hydrolase | H2O + (R)-S-Lactoylglutathione → GSH + H+ + D-Lactate | cytosol | 3.1.2.6 | acIB2-FNE-F8_CDS_3975 | -
(S)-Malate:NADP+ oxidoreductase(oxaloacetate-decarboxylating) | NADP + L-Malate → NADPH + CO2 + Pyruvate | cytosol | 1.1.1.40 | acIB2-FNE-F8_CDS_3132 | -
(S)-Lactate:ferricytochrome-c 2-oxidoreductase | 2 Cytochrome c3+ + L-Lactate ⇌ Pyruvate + 2 H+ + 2 Cytochrome c2+ | cytosol | 1.1.2.3 | acIB2-FNE-F8_CDS_2573 | -
ATP:pyruvate,orthophosphate phosphotransferase | ATP + Phosphate + Pyruvate + H+ ⇌ PPi + AMP + Phosphoenolpyruvate | cytosol | 2.7.9.1 | acIB2-FNE-F8_CDS_2586 | -

Genes: acIB2-FNE-F8_CDS_3975, acIB2-FNE-F8_CDS_3132, acIB2-FNE-F8_CDS_2573, acIB2-FNE-F8_CDS_2586

Subsystem: Pyruvate metabolism